Pathway: Mycolic acid biosynthesis - Pseudomonas aeruginosa PA1R
KEGG pathway paer00074
Organism: Pseudomonas aeruginosa PA1R (Prokaryotes > Bacteria > other Gammaproteobacteria > Pseudomonas)
Projected from a reference pathway through KEGG orthologs, so not all of it need apply to this organism.
Class: Metabolism > Lipid metabolism

Mycolic acids are alpha-alkyl, beta-hydroxy long-chain fatty acids, which are essential components of the cell walls of mycobacteria and related bacteria such as Nocardia and Rhodococcus. The structures of mycolic acids are composed of a meromycolic chain and an alpha-branch. Functional groups and carbon chain lengths vary depending on the genus, species and strain levels of bacteria. Corynebacteria also synthesize mycolic acids, called corynomycolic acids, which are shorter and less modified than mycobacterial mycolic acids. In mycobacteria, the biosynthetic pathway starts with de novo synthesis and elongation of fatty acids by FAS I and FAS II, respectively. FAS II products undergo further elongation, desaturation and modification to produce meromycolic acids, while carboxylation of very-long-chain acyl-CoA further elongated by FAS I yields carboxyacyl-CoA (alpha-branch). Mycolic beta-ketoester formed by condensation of the activated meromycolic chain and the carboxylated acyl chain, upon reduction, leads to the mature mycolate, TMM (trehalose monomycolate). Mycolyltransferase (Ag85) then catalyzes the transfer of a mycolate from TMM to the cell wall arabinogalactan and to other TMMs to form mAGP and TDM (trehalose dimycolate), respectively.

Reactions
  Malonyl-CoA + Acyl-carrier protein => Malonyl-[acyl-carrier protein]. Malonyl-CoA + Acyl-carrier protein <=> CoA + Malonyl-[acyl-carrier protein] (R01626, EC 2.3.1.39). Catalysed by [acyl-carrier-protein] S-malonyltransferase: PA1R_gp0801.
  Apo-[acyl-carrier protein] => Acyl-carrier protein. CoA + Apo-[acyl-carrier protein] <=> Adenosine 3',5'-bisphosphate + Acyl-carrier protein (R01625, EC 2.7.8.7). Catalysed by enterobactin synthetase component D / holo-[acyl-carrier protein] synthase: PA1R_gp4776.

Other genes on the map
  /: holo-[acyl-carrier protein] synthase [EC:6.3.2.14 2.7.8.7] [K02453]
  PA1R_gp0799: Acyl carrier protein [K02078]
  PA1R_gp1171: Acyl carrier protein [K02078]
  PA1R_gp5496: Acyl carrier protein [K02078]
